Cysteine Metabolism in an organism or community that the file does not name
Subsystem of iECIAI39_1322 (pascalaldo/bigg_models_data), a genome-scale metabolic model of an organism or community that the file does not name. It holds 14 reactions and 23 genes.
The model file names no subsystems; reactions are grouped by the subsystem or pathway that their identifiers have in BiGG, VMH, KEGG or MetaCyc, so a group may be only a fragment of its pathway.

1. alanyl aminopeptidase (cys-gly), EC 3.4.11.1, 3.4.11.2, 3.4.11.23
   Cys-Gly + H2O => L-Cysteine + Glycine  (cytosol)
   Genes: ECIAI39_0414 or ECIAI39_2215 or ECIAI39_4733 or ECIAI39_2724

2. Cysteine Desulfhydrase, EC 4.4.1.1, 4.4.1.28, 4.4.1.8
   L-Cysteine + H2O => Hydrogen sulfide + Ammonium + Pyruvate  (cytosol)
   Genes: ECIAI39_4312 or ECIAI39_3502

3. cysteine synthase, EC 2.5.1.47, 2.5.1.65
   O-Acetyl-L-serine + Hydrogen sulfide => Acetate + L-Cysteine + H+  (cytosol)
   Genes: ECIAI39_2560 or ECIAI39_2566

4. D-cysteine desulfhydrase, EC 4.4.1.15
   D-Cysteine + H2O => Hydrogen sulfide + Ammonium + Pyruvate  (cytosol)
   Genes: ECIAI39_1136

5. L-cysteine sulfinic acid desulfurase, EC 4.1.1.12, 4.4.1.1
   3-Sulfino-L-alanine + 2 H+ => L-Alanine + sulfur dioxide  (cytosol)
   Genes: ECIAI39_3232

6. 3-mercaptopyruvate sulfurtransferase, EC 2.8.1.2
   Hydrogen cyanide + Mercaptopyruvate => H+ + Pyruvate + Thiocyanate  (cytosol)
   Genes: ECIAI39_2722

7. Sulfate adenyltransferase, EC 2.7.7.4
   ATP + GTP + H2O + Sulfate => Adenosine 5'-phosphosulfate + GDP + Phosphate + Diphosphate  (cytosol)
   Genes: ECIAI39_2940 and ECIAI39_2941

8. adenylyl-sulfate kinase, EC 2.7.1.25
   Adenosine 5'-phosphosulfate + ATP => ADP + H+ + 3'-Phosphoadenylyl sulfate  (cytosol)
   Genes: ECIAI39_2939

9. phosphoadenylyl-sulfate reductase (thioredoxin), EC 1.8.4.8
   3'-Phosphoadenylyl sulfate + Reduced thioredoxin => 2 H+ + Adenosine 3',5'-bisphosphate + Sulfite + Oxidized thioredoxin  (cytosol)
   Genes: (ECIAI39_2944 and ECIAI39_2790) or (ECIAI39_2944 and ECIAI39_3006)

10. 3',5'-bisphosphate nucleotidase, EC 3.1.3.7, 3.1.3.97
   H2O + Adenosine 3',5'-bisphosphate => AMP + Phosphate  (cytosol)
   Genes: ECIAI39_4686

11. phosphoadenylyl-sulfate reductase (glutaredoxin), EC 1.8.4.8
   glutaredoxin (reduced) + 3'-Phosphoadenylyl sulfate => glutaredoxin (oxidized) + 2 H+ + Adenosine 3',5'-bisphosphate + Sulfite  (cytosol)
   Genes: (ECIAI39_2944 and ECIAI39_0828) or (ECIAI39_2944 and ECIAI39_2099) or (ECIAI39_2944 and ECIAI39_1402) or (ECIAI39_2944 and ECIAI39_4131)

12. serine O-acetyltransferase, EC 2.3.1.30
   Acetyl-CoA + L-Serine <=> O-Acetyl-L-serine + Coenzyme A  (cytosol)
   Genes: ECIAI39_4128

13. O-acetyl-L-serine sulfhydrylase, EC 2.5.1.47
   O-Acetyl-L-serine + Thiosulfate => Acetate + S-Sulfo-L-cysteine  (cytosol)
   Genes: ECIAI39_2566

14. S-sulfo-L-cysteine sulfite lyase
   2 Reduced glutathione + S-Sulfo-L-cysteine => L-Cysteine + Oxidized glutathione + H+ + Sulfite  (cytosol)

Genes: ECIAI39_2939, ECIAI39_0414, ECIAI39_2215, ECIAI39_4733, ECIAI39_2724, ECIAI39_4686, ECIAI39_1136, ECIAI39_4312, ECIAI39_3502, ECIAI39_2560, ECIAI39_2566, ECIAI39_3232, ECIAI39_2722, ECIAI39_2944, ECIAI39_2790, ECIAI39_3006, ECIAI39_0828, ECIAI39_2099, ECIAI39_1402, ECIAI39_4131, ECIAI39_2940, ECIAI39_2941, ECIAI39_4128